One subsystem of SRR9275400.asm1 (Gibbons-Lab/2021_microbiome_course_data), a genome-scale metabolic model of an organism or community that the file does not name: 65 reactions and 51 genes.
The model file names no subsystems; reactions are grouped by the subsystem or pathway that their identifiers have in BiGG, VMH, KEGG or MetaCyc, so a group may be only a fragment of its pathway.

1. Calcium / sodium antiporter (1:1)
   Calcium [cytosol] + Sodium [periplasm] ⇌ Calcium [periplasm] + Sodium [cytosol]
   Genes: k79_68_15

2. Copper (Cu+2) ABC transporter (periplasm), EC 3.6.3.4
   ATP [cytosol] + Copper [cytosol] + H2O [cytosol] → ADP [cytosol] + Copper [periplasm] + H+ [cytosol] + Phosphate [cytosol]
   Genes: k79_113_19 or k79_75_34

3. 23dhbsz3  Fe III import
   2-3-dihydroxybenzoylserine trimer-Fe-III [extracellular space] + H+ [periplasm] → 2-3-dihydroxybenzoylserine trimer-Fe-III [periplasm] + H+ [cytosol]
   Genes: k79_245_35

4. 23dhbsz3 Fe III transport via ABC system periplasm
   ATP [cytosol] + 2-3-dihydroxybenzoylserine trimer-Fe-III [periplasm] + H2O [cytosol] → ADP [cytosol] + 2-3-dihydroxybenzoylserine trimer-Fe-III [cytosol] + H+ [cytosol] + Phosphate [cytosol]
   Genes: k79_217_26 and k79_245_45

5. Fe3dhbzs3 Fe III reduction and offloading
   2 2-3-dihydroxybenzoylserine trimer-Fe-III + Reduced FMN → 2 2-3-dihydroxybenzoylserine trimer + 2 Fe2+ + FMN C17H19N4O9P + 4 H+  (cytosol)

6. 23DHBS polymer hydrolase
   2-3-dihydroxybenzoylserine trimer + H2O → 2-3-dihydroxybenzoylserine dimer + 2,3-dihydroxybenzoylserine + H+  (cytosol)

7. 23DHBS polymer hydrolase
   2-3-dihydroxybenzoylserine dimer + H2O → 2 2,3-dihydroxybenzoylserine + H+  (cytosol)

8. Iron (Fe+2) transport out via proton antiport (periplasm)
   Fe2+ [cytosol] + H+ [periplasm] → Fe2+ [periplasm] + H+ [cytosol]
   Genes: k79_66_45

9. Iron (II) transport via ABC system (periplasm)
   ATP [cytosol] + Fe2+ [periplasm] + H2O [cytosol] → ADP [cytosol] + Fe2+ [cytosol] + H+ [cytosol] + Phosphate [cytosol]
   Genes: k79_113_44 or k79_51_55

10. Ferroxidase, EC 1.16.3.1
   4 Fe2+ + 4 H+ + O2 → 4 Iron (Fe3+) + 2 H2O  (cytosol)
   Genes: k79_79_46

11. Iron (II) transport in via proton symport (periplasm)
   Fe2+ [periplasm] + H+ [periplasm] → Fe2+ [cytosol] + H+ [cytosol]
   Genes: k79_236_1

12. Ferroxidase, EC 1.16.3.1
   4 Fe2+ + 4 H+ + O2 → 4 Iron (Fe3+) + 2 H2O  (periplasm)

13. Iron (III) transport via ABC system (periplasm to cytoplasm), EC 3.6.3.30
   ATP [cytosol] + Iron (Fe3+) [periplasm] + H2O [cytosol] → ADP [cytosol] + Iron (Fe3+) [cytosol] + H+ [cytosol] + Phosphate [cytosol]
   Genes: k79_117_11

14. Iron transport from ferric-dicitrate via ABC system (periplasm)
   ATP [cytosol] + Fe(III)dicitrate [periplasm] + H2O [cytosol] → ADP [cytosol] + 2 Citrate [cytosol] + Iron (Fe3+) [cytosol] + H+ [cytosol] + Phosphate [cytosol]
   Genes: (k79_217_26 and k79_245_10) or (k79_223_9 and k79_245_11) or (k79_245_11 and k79_245_45 and k79_245_46)

15. Fe-enterobactin transport via ABC system (periplasm), EC 3.6.3.34
   ATP [cytosol] + Fe-enterobactin [periplasm] + H2O [cytosol] → ADP [cytosol] + Fe-enterobactin [cytosol] + H+ [cytosol] + Phosphate [cytosol]
   Genes: (k79_217_26 and k79_245_45) or (k79_217_26 and k79_245_11 and k79_245_45)

16. Fe-enterobactin reduction (Fe(III)-unloading)
   FADH2 + 2 Fe-enterobactin → 2 Enterochelin + FAD + 2 Fe2+ + 2 H+  (cytosol)

17. Enterochelin transport (secretion periplasm)
   Enterochelin [periplasm] + H+ [periplasm] → Enterochelin [extracellular space] + H+ [cytosol]

18. Hydrogen sulfide oxidation
   Hydrogen sulfide + 2 O2 → 2 H+ + Sulfate  (cytosol)
   Genes: none (spontaneous)

19. Mercury (Hg+2) ABC transporter (periplasm)
   ATP [cytosol] + H2O [cytosol] + Mercury charged 2 [cytosol] → ADP [cytosol] + H+ [cytosol] + Mercury charged 2 [periplasm] + Phosphate [cytosol]
   Genes: k79_75_34

20. Mercury (Hg+2) transport out via proton antiport (periplasm)
   H+ [periplasm] + Mercury charged 2 [cytosol] → H+ [cytosol] + Mercury charged 2 [periplasm]
   Genes: k79_66_45

21. Magnesium (+2) transport in via diffusion
   Magnesium [periplasm] → Magnesium [cytosol]
   Genes: k79_113_104

22. Magnesium (Mg+2) ABC transporter (ubtake, periplasm), EC 3.6.3.2
   ATP [cytosol] + H2O [cytosol] + Magnesium [periplasm] → ADP [cytosol] + H+ [cytosol] + Magnesium [cytosol] + Phosphate [cytosol]
   Genes: k79_85_12 or (k79_113_104 and k79_274_76)

23. Sodium proton antiporter (H:NA is 2) (periplasm)
   2 H+ [periplasm] + Sodium [cytosol] → 2 H+ [cytosol] + Sodium [periplasm]
   Genes: k79_157_67

24. Sodium transport out via proton antiport (cytoplasm to periplasm)
   H+ [periplasm] + Sodium [cytosol] → H+ [cytosol] + Sodium [periplasm]
   Genes: k79_159_20 or k79_274_35 or k79_305_24

25. Ammonia reversible transport (periplasm)
   Ammonium [periplasm] ⇌ Ammonium [cytosol]
   Genes: k79_72_15 (can also be spontaneous)

26. O2 transport via diffusion (periplasm)
   O2 [periplasm] ⇌ O2 [cytosol]
   Genes: none (spontaneous)

27. Phosphate reversible transport via symport (periplasm)
   H+ [periplasm] + Phosphate [periplasm] → H+ [cytosol] + Phosphate [cytosol]
   Genes: k79_103_35

28. Phosphate export via facillated diffusion (periplasm)
   Phosphate [cytosol] → Phosphate [periplasm]
   Genes: k79_85_15

29. Phosphate transport via ABC system (uptake, periplasm), EC 3.6.3.27
   ATP [cytosol] + H2O [cytosol] + Phosphate [periplasm] → ADP [cytosol] + H+ [cytosol] + 2 Phosphate [cytosol]
   Genes: k79_74_56 and k79_74_57 and k79_74_58

30. Salmochelin s2 Fe III import
   H+ [periplasm] + Salmochelin-S2-Fe-III [extracellular space] → H+ [cytosol] + Salmochelin-S2-Fe-III [periplasm]
   Genes: k79_233_41

31. Salmochelin s2 Fe III transport via ABC system periplasm
   ATP [cytosol] + H2O [cytosol] + Salmochelin-S2-Fe-III [periplasm] → ADP [cytosol] + H+ [cytosol] + Phosphate [cytosol] + Salmochelin-S2-Fe-III [cytosol]
   Genes: k79_217_26 and k79_245_11 and k79_245_45

32. Salmochelin s2 Fe III reduction and offloading
   FADH2 + 2 Salmochelin-S2-Fe-III → FAD + 2 Fe2+ + 4 H+ + 2 Salmochelin-S2  (cytosol)

33. Salmochelin s2 hydrolase
   H2O + Salmochelin-S2 → Salmochelin-S1 + Salmochelin-SX  (cytosol)

34. Salmochelin s1 hydrolase
   H2O + Salmochelin-S1 → 2,3-dihydroxybenzoylserine + Salmochelin-SX + H+  (cytosol)

35. Salmochelin S4 Fe III transport via ABC system periplasm
   ATP [cytosol] + H2O [cytosol] + Salmochelin-S4-Fe-III [periplasm] → ADP [cytosol] + H+ [cytosol] + Phosphate [cytosol] + Salmochelin-S4-Fe-III [cytosol]
   Genes: k79_217_26 and k79_245_11 and k79_245_45

36. Salmochelin S4 Fe III reduction Fe III unloading
   FADH2 + 2 Salmochelin-S4-Fe-III → FAD + 2 Fe2+ + 4 H+ + 2 Salmochelin-S4  (cytosol)

37. Salmochelin S4 transport secretion periplasm
   H+ [periplasm] + Salmochelin-S4 [periplasm] → H+ [cytosol] + Salmochelin-S4 [extracellular space]

38. Selenite transport via diffusion, cytosol
   Selenite [extracellular space] ⇌ Selenite [cytosol]

39. Selenatenate transport via ABC system (periplasm)
   ATP [cytosol] + H2O [cytosol] + Selenate [periplasm] → ADP [cytosol] + H+ [cytosol] + Phosphate [cytosol] + Selenate [cytosol]
   Genes: k79_210_20 or k79_215_8 or k79_36_65

40. SELt
   Selenate [extracellular space] ⇌ Selenate [cytosol]

41. Selenate transport via proton symport (periplasm)
   2 H+ [periplasm] + Selenate [periplasm] → 2 H+ [cytosol] + Selenate [cytosol]
   Genes: k79_210_20

42. Selenite ABC transporter (periplasm)
   ATP [cytosol] + H2O [cytosol] + Selenite [periplasm] → ADP [cytosol] + H+ [cytosol] + Phosphate [cytosol] + Selenite [cytosol]
   Genes: k79_210_20

43. Selenite transport via proton symport (periplasm)
   H+ [periplasm] + Selenite [periplasm] → H+ [cytosol] + Selenite [cytosol]
   Genes: k79_210_20

44. Sulfate transport in via proton symport (periplasm to cytoplasm)
   H+ [periplasm] + Sulfate [periplasm] → H+ [cytosol] + Sulfate [cytosol]
   Genes: k79_287_34

45. Sulfate transport via ABC system (periplasm), EC 3.6.3.25
   ATP [cytosol] + H2O [cytosol] + Sulfate [periplasm] → ADP [cytosol] + H+ [cytosol] + Phosphate [cytosol] + Sulfate [cytosol]
   Genes: k79_210_20 or k79_36_65 or k79_65_2 or k79_74_57

46. Thiosulfate transport via ABC system (periplasm), EC 3.6.3.25
   ATP [cytosol] + H2O [cytosol] + Thiosulfate [periplasm] → ADP [cytosol] + H+ [cytosol] + Phosphate [cytosol] + Thiosulfate [cytosol]
   Genes: k79_210_20 or k79_36_65

47. Cadmium (Cd+2) ABC transporter (periplasm), EC 3.6.3.3, 3.6.3.46
   ATP [cytosol] + Cadmium [cytosol] + H2O [cytosol] → ADP [cytosol] + Cadmium [periplasm] + H+ [cytosol] + Phosphate [cytosol]
   Genes: k79_75_34

48. Cadmium (+2) transport in via permease (no H+)
   Cadmium [periplasm] → Cadmium [cytosol]

49. Cadmium (Cd+2) transport out via proton antiport (periplasm)
   Cadmium [cytosol] + H+ [periplasm] → Cadmium [periplasm] + H+ [cytosol]
   Genes: k79_66_45

50. Chloride transport out via proton antiport (2:1) (periplasm)
   2 Chloride [cytosol] + H+ [periplasm] → 2 Chloride [periplasm] + H+ [cytosol]
   Genes: k79_217_19 or k79_52_41

51. Chloride ion transport in via diffusion (periplasm)
   Chloride [periplasm] → Chloride [cytosol]

52. Cobalt (Co+2) ABC transporter (periplasm)
   ATP [cytosol] + Co2+ [cytosol] + H2O [cytosol] → ADP [cytosol] + Co2+ [periplasm] + H+ [cytosol] + Phosphate [cytosol]
   Genes: k79_117_11 or k79_75_34

53. Cobalt II transport via ABC system periplasm I
   ATP [cytosol] + Co2+ [periplasm] + H2O [cytosol] → ADP [cytosol] + Co2+ [cytosol] + H+ [cytosol] + Phosphate [cytosol]
   Genes: k79_117_11 or k79_186_24 or k79_215_38

54. Cobalt (Co+2) transport out via proton antiport (periplasm)
   Co2+ [cytosol] + H+ [periplasm] → Co2+ [periplasm] + H+ [cytosol]
   Genes: k79_66_45

55. Potassium ABC transporter (periplasm), EC 3.6.3.10, 3.6.3.12
   ATP [cytosol] + H2O [cytosol] + Potassium [periplasm] → ADP [cytosol] + H+ [cytosol] + Potassium [cytosol] + Phosphate [cytosol]
   Genes: (k79_20_10 and k79_20_9) or (k79_20_10 and k79_20_8 and k79_20_9) or (k79_20_10 and k79_20_6 and k79_20_8 and k79_20_9)

56. Potassium transport out via proton antiport (periplasm)
   H+ [periplasm] + Potassium [cytosol] → H+ [cytosol] + Potassium [periplasm]
   Genes: k79_113_123 or k79_159_20 or k79_217_61 or k79_290_46 or k79_305_24

57. Potassium transport in via proton symport (periplasm)
   H+ [periplasm] + Potassium [periplasm] → H+ [cytosol] + Potassium [cytosol]
   Genes: k79_113_132 or k79_217_16 or (k79_113_132 and k79_113_133)

58. Manganese (Mn+2) transport out via proton antiport (periplasm)
   H+ [periplasm] + Manganese [cytosol] → H+ [cytosol] + Manganese [periplasm]
   Genes: k79_66_45

59. Manganese Mn2 transport via ABC system periplasm, EC 3.6.3.35
   ATP [cytosol] + H2O [cytosol] + Manganese [periplasm] → ADP [cytosol] + H+ [cytosol] + Manganese [cytosol] + Phosphate [cytosol]
   Genes: k79_113_44 or k79_66_33

60. Nickle (Ni+2) ABC transporter (periplasm), EC 3.6.3.24
   ATP [cytosol] + H2O [cytosol] + Nickel [cytosol] → ADP [cytosol] + H+ [cytosol] + Nickel [periplasm] + Phosphate [cytosol]
   Genes: k79_75_34

61. Nickel transport via ABC system (uptake, periplasm), EC 3.6.3.24
   ATP [cytosol] + H2O [cytosol] + Nickel [periplasm] → ADP [cytosol] + H+ [cytosol] + Nickel [cytosol] + Phosphate [cytosol]
   Genes: k79_117_11

62. Nickle (Ni+2) transport out via proton antiport (periplasm)
   H+ [periplasm] + Nickel [cytosol] → H+ [cytosol] + Nickel [periplasm]
   Genes: k79_66_45

63. Zinc (Zn+2) ABC transporter, efflux (periplasm), EC 3.6.3.5
   ATP [cytosol] + H2O [cytosol] + Zinc [cytosol] → ADP [cytosol] + H+ [cytosol] + Phosphate [cytosol] + Zinc [periplasm]
   Genes: k79_75_34

64. Zinc (Zn+2) transport via ABC system (periplasm), EC 3.6.3.5
   ATP [cytosol] + H2O [cytosol] + Zinc [periplasm] → ADP [cytosol] + H+ [cytosol] + Phosphate [cytosol] + Zinc [cytosol]
   Genes: k79_66_33 or (k79_113_44 and k79_66_33) or (k79_113_44 and k79_66_33 and k79_66_34)

65. Zinc (Zn+2) transport out via proton antiport (periplasm)
   H+ [periplasm] + Zinc [cytosol] → H+ [cytosol] + Zinc [periplasm]
   Genes: k79_66_45

Genes: k79_68_15, k79_75_34, k79_66_45, k79_217_19, k79_52_41, k79_117_11, k79_113_19, k79_186_24, k79_215_38, k79_217_26, k79_245_45, k79_245_35, k79_113_44, k79_51_55, k79_236_1, k79_245_10, k79_223_9, k79_245_11, k79_245_46, k79_79_46, k79_20_10, k79_20_9, k79_20_8, k79_20_6, k79_113_132, k79_217_16, k79_113_133, k79_113_123, k79_159_20, k79_217_61, k79_290_46, k79_305_24, k79_113_104, k79_85_12, k79_274_76, k79_66_33, k79_157_67, k79_274_35, k79_72_15, k79_103_35, k79_85_15, k79_74_56, k79_74_57, k79_74_58, k79_233_41, k79_210_20, k79_215_8, k79_36_65, k79_287_34, k79_65_2, k79_66_34

Subsystem: Inorganic Ion Transport and Metabolism